Alanine and Aspartate Metabolism in Escherichia coli
Subsystem of Escherichia coli str. K-12 substr. MG1655 (jmcamza/biotech-strains-gems), a genome-scale metabolic model of Escherichia coli. It holds 9 reactions and 14 genes.
The model file names no subsystems; reactions are grouped by the subsystem or pathway that their identifiers have in BiGG, VMH, KEGG or MetaCyc, so a group may be only a fragment of its pathway.

reaction | equation | compartment | EC | gene rule | PMID
Alanine racemase | L-Alanine <=> D-Alanine | cytosol | 5.1.1.1 | NP_415708.1 or NP_418477.1 | -
D-Amino acid dehydrogenase | D-Alanine + Flavin adenine dinucleotide oxidized + H2O => Flavin adenine dinucleotide reduced + Ammonium + Pyruvate | cytosol | 1.4.99.1 | NP_415707.1 | -
L-alanine transaminase | 2-Oxoglutarate + L-Alanine <=> L-Glutamate + Pyruvate | cytosol | 2.6.1.2 | NP_416793.1 or NP_416880.1 or NP_418760.1 | -
Aspartate transaminase | 2-Oxoglutarate + L-Aspartate <=> L-Glutamate + Oxaloacetate | cytosol | 2.6.1.1 | NP_415133.1 or NP_415448.1 or NP_418760.1 | -
L-asparaginase | L-Asparagine + H2O => L-Aspartate + Ammonium | periplasm | 3.5.1.38 | NP_417432.1 | -
L-asparaginase | L-Asparagine + H2O => L-Aspartate + Ammonium | cytosol | 3.5.1.38 | NP_415349.1 or NP_416281.1 or NP_417432.1 | -
Asparagine synthase (glutamine-hydrolysing) | L-Aspartate + ATP + L-Glutamine + H2O => AMP + L-Asparagine + L-Glutamate + H+ + Diphosphate | cytosol | 6.3.5.4 | NP_415200.1 | -
Asparagine synthetase | L-Aspartate + ATP + Ammonium => AMP + L-Asparagine + H+ + Diphosphate | cytosol | 6.3.1.1 | NP_418200.1 | -
L-aspartase | L-Aspartate => Fumarate + Ammonium | cytosol | 4.3.1.1 | NP_418562.4 | -